# De Novo Triacylglycerol Biosynthesis TG(14:0/22:5(4Z,7Z,10Z,13Z,16Z)/15:0) (PW152965)

Organism: Bos taurus
Category: Metabolic
Propagated by homology from PW017610

## Summary
A triglyceride (TG, triacylglycerol, TAG, or triacylglyceride) is an ester derived from glycerol and three fatty acids. Triglycerides are the main constituents of body fat in humans and other animals, as well as vegetable fat. They are also present in the blood to enable the bidirectional transference of adipose fat and blood glucose from the liver, and are a major component of human skin oils. (Wikipedia) De novo biosynthesis of triglycerides is also known as the phosphatidic acid pathway, and it is mainly associated with the liver and adipose tissue. All membrane-localized enzymes are coloured dark green in the image. First, dihydroxyacetone phosphate (or glycerone phosphate) from glycolysis is used by the cytosolic enzyme glycerol-3-phosphate dehydrogenase [NAD(+)] to synthesize sn-glycerol 3-phosphate. Second, the mitochondrial outer membrane enzyme glycerol-3-phosphate acyltransferase esterifies an acyl-group to the sn-1 position of sn-glycerol 3-phosphate to form 1-acyl-sn-glycerol 3-phosphate (lysophosphatidic acid or LPA). The next three steps are localized to the endoplasmic reticulum membrane. The enzyme 1-acyl-sn-glycerol-3-phosphate acyltransferase converts LPA into phosphatidic acid (1,2-diacyl-sn-glycerol 3-phosphate) by esterifying an acyl-group to the sn-2 position of the glycerol backbone. Next, magnesium-dependent phosphatidate phosphatase catalyzes the conversion of phosphatidic acid into diacylglycerol. Last, the enzyme diacylglycerol O-acyltransferase synthesizes triacylglycerol from diacylglycerol and a fatty acyl-CoA.

## Reactions among these elements
1. Dihydroxyacetone phosphate + NADH => Glycerol 3-phosphate + NAD; enzyme: Glycerol-3-phosphate dehydrogenase [NAD(+)], cytoplasmic (GPD1)
2. Tetradecanoyl-CoA  + Glycerol 3-phosphate => Coenzyme A + LysoPA(14:0/0:0); enzyme: Glycerol-3-phosphate acyltransferase (GNPAT), glycerol-3-phosphate acyltransferase
3. LysoPA(14:0/0:0) + Osbondoyl-CoA => Coenzyme A + PA(14:0/22:5(4Z,7Z,10Z,13Z,16Z)); enzyme: 1-Acyl-sn-glycerol-3-phosphate acyltransferase (AGPAT1)
4. PA(14:0/22:5(4Z,7Z,10Z,13Z,16Z)) + Water => DG(14:0/22:5(4Z,7Z,10Z,13Z,16Z)/0:0) + Phosphate; enzyme: Phosphatidate phosphatase
5. DG(14:0/22:5(4Z,7Z,10Z,13Z,16Z)/0:0) + Pentadecanoyl-CoA => TG(14:0/22:5(4Z,7Z,10Z,13Z,16Z)/15:0) + Coenzyme A; enzyme: Diacylglycerol O-acyltransferase

## Proteins
Glycerol-3-phosphate dehydrogenase [NAD(+)], cytoplasmic (GPD1, Q5EA88)

## Metabolites
Coenzyme A; DG(14:0/22:5(4Z,7Z,10Z,13Z,16Z)/0:0); Dihydroxyacetone phosphate; Glycerol 3-phosphate; Hydrogen Ion; LysoPA(14:0/0:0); NAD; NADH; Osbondoyl-CoA; PA(14:0/22:5(4Z,7Z,10Z,13Z,16Z)); Pentadecanoyl-CoA; Phosphate; Tetradecanoyl-CoA ; TG(14:0/22:5(4Z,7Z,10Z,13Z,16Z)/15:0); Water